Nitrotoluene degradation in Clostridiales bacterium 1 7 47FAA  & VE202-28 (metagenomic species pangenome msp_0772)
Subsystem of Gut microbiome atlas model msp_0772, a genome-scale metabolic model of Clostridiales bacterium 1 7 47FAA  & VE202-28 (metagenomic species pangenome msp_0772). It holds 3 reactions.
The model file names no subsystems; reactions are grouped by the subsystem or pathway that their identifiers have in BiGG, VMH, KEGG or MetaCyc, so a group may be only a fragment of its pathway.

1. rxn07804, EC 1.-.-.-
   2 NADPH + 2 H+ + Trinitrotoluene -> H2O + 2 NADP + 4-Hydroxylamino-2,6-dinitrotoluene  (cytosol)

2. rxn07807, EC 1.-.-.-
   2 NADH + 2 H+ + Trinitrotoluene -> H2O + 2 NAD + 4-Hydroxylamino-2,6-dinitrotoluene  (cytosol)

3. rxn07832, EC 1.-.-.-
   2 NADH + 2 H+ + Trinitrotoluene <-> H2O + 2 NAD + 2-Hydroxylamino-4,6-dinitrotoluene  (cytosol)